KBase model GCF_000021565.1: Pyrimidine metabolism
Organism: Persephonella marina EX-H1
29 reactions and 26 genes.
The model file names no subsystems; reactions are grouped by the subsystem or pathway that their identifiers have in BiGG, VMH, KEGG or MetaCyc, so a group may be only a fragment of its pathway.

1. ATP:CMP phosphotransferase, EC 2.7.4.14, 2.7.4.25
   ATP + CMP + H+ <=> ADP + CDP  (cytosol)
   Genes: PERMA_RS00745

2. 2'-Deoxycytidine diphosphate:oxidized-thioredoxin 2'-oxidoreductase, EC 1.17.4.1
   CDP + trdrd => H2O + dCDP + trdox  (cytosol)
   Genes: PERMA_RS02750 or PERMA_RS02755

3. ATP:dCDP phosphotransferase, EC 2.7.4.6
   ATP + dCDP <=> ADP + dCTP  (cytosol)
   Genes: PERMA_RS08570

4. dCTP aminohydrolase, EC 3.5.4.13
   H2O + H+ + dCTP => NH3 + dUTP  (cytosol)
   Genes: PERMA_RS08150 and PERMA_RS05235

5. ATP:dUDP phosphotransferase, EC 2.7.4.6
   ATP + dUDP <=> ADP + dUTP  (cytosol)
   Genes: PERMA_RS08570

6. ATP:dCMP phosphotransferase, EC 2.7.4.14, 2.7.4.25
   ATP + H+ + dCMP <=> ADP + dCDP  (cytosol)
   Genes: PERMA_RS00745

7. ATP:CDP phosphotransferase, EC 2.7.4.6
   ATP + CDP <=> ADP + CTP  (cytosol)
   Genes: PERMA_RS08570

8. 2'-Deoxyuridine 5'-triphosphate:oxydized-thioredoxin 2'-oxidoreductase, EC 1.17.4.2
   CTP + trdrd => H2O + dCTP + trdox  (cytosol)
   Genes: PERMA_RS01470

9. UTP:ammonia ligase(ADP-forming), EC 6.3.4.2
   ATP + NH3 + UTP <=> ADP + Phosphate + CTP + 2 H+  (cytosol)
   Genes: PERMA_RS02975

10. CTP aminohydrolase, EC 3.5.4.13
   H2O + CTP + H+ => NH3 + UTP  (cytosol)
   Genes: PERMA_RS08150 and PERMA_RS05235

11. UTP:L-glutamine amido-ligase (ADP-forming), EC 6.3.4.2
   H2O + ATP + L-Glutamine + UTP => ADP + Phosphate + L-Glutamate + CTP + 2 H+  (cytosol)
   Genes: PERMA_RS02975

12. 2'-Deoxyuridine 5'-triphosphate:oxydized-thioredoxin 2'-oxidoreductase, EC 1.17.4.2
   UTP + trdrd => H2O + dUTP + trdox  (cytosol)
   Genes: PERMA_RS01470

13. ATP:UDP phosphotransferase, EC 2.7.4.6
   ATP + UDP <=> ADP + UTP  (cytosol)
   Genes: PERMA_RS08570

14. Orotidine-5'-phosphate:diphosphate phospho-alpha-D-ribosyl-transferase, EC 2.4.2.10
   PRPP + Orotate => PPi + H+ + Orotidylic acid  (cytosol)
   Genes: PERMA_RS01410

15. orotidine-5'-phosphate carboxy-lyase (UMP-forming), EC 4.1.1.23
   H+ + Orotidylic acid => CO2 + UMP  (cytosol)
   Genes: PERMA_RS02115

16. ATP:UMP phosphotransferase, EC 2.7.4.14, 2.7.4.22, 2.7.4.4
   ATP + H+ + UMP => ADP + UDP  (cytosol)

17. (S)-Dihydroorotate amidohydrolase, EC 3.5.2.3
   H2O + S-Dihydroorotate <=> H+ + N-Carbamoyl-L-aspartate  (cytosol)
   Genes: PERMA_RS03180

18. ITP:cytidine 5'-phosphotransferase, EC 2.7.1.48
   ITP + Cytidine <=> CMP + H+ + IDP  (cytosol)
   Genes: PERMA_RS00745

19. uracil hydro-lyase (adding D-ribose 5-phosphate;pseudouridine-5'-phosphate-forming), EC 3.2.-.-, 4.2.1.70
   Uracil + ribose-5-phosphate => H2O + Pseudouridine 5'-phosphate  (cytosol)
   Genes: (PERMA_RS03145 and PERMA_RS03205) or (PERMA_RS07920 and PERMA_RS04350 and PERMA_RS05105 and PERMA_RS04325)

20. UMP:diphosphate phospho-alpha-D-ribosyltransferase, EC 2.4.2.9
   Uracil + PRPP => PPi + H+ + UMP  (cytosol)
   Genes: PERMA_RS06790

21. P1,P4-bis(5'-uridyl)-tetraphosphate uridylohydrolase, EC 3.6.1.17
   H2O + UppppU => UTP + H+ + UMP  (cytosol)
   Genes: PERMA_RS02710

22. hydrogen-carbonate:L-glutamine amido-ligase (ADP-forming, carbamate-phosphorylating), EC 6.3.5.5
   H2O + 2 ATP + L-Glutamine + H2CO3 => 2 ADP + Phosphate + L-Glutamate + 2 H+ + Carbamoylphosphate  (cytosol)
   Genes: PERMA_RS06375 and PERMA_RS04270 and PERMA_RS02410 and PERMA_RS05575

23. Carbamoyl-phosphate:L-aspartate carbamoyltransferase, EC 2.1.3.2
   L-Aspartate + Carbamoylphosphate => Phosphate + H+ + N-Carbamoyl-L-aspartate  (cytosol)
   Genes: PERMA_RS03135

24. 2'-Deoxyuridine 5'-diphosphate:oxidized-thioredoxin 2'-oxidoreductase, EC 1.17.4.1
   UDP + trdrd => H2O + dUDP + trdox  (cytosol)
   Genes: PERMA_RS02750 or PERMA_RS02755

25. ATP:dUMP phosphotransferase, EC 2.7.4.4, 2.7.4.9
   ADP + dUDP => ATP + H+ + dUMP  (cytosol)

26. 2'-Deoxyuridine 5'-monophosphate phosphohydrolase, EC 3.1.3.5
   H2O + dUMP => Phosphate + Deoxyuridine  (cytosol)
   Genes: PERMA_RS06845

27. 5,10-methylenetetrahydrofolate,NADPH:dUMP C-methyltransferase, EC 2.1.1.148
   5-10-Methylenetetrahydrofolate + dUMP + FADH2 => FAD + H+ + Tetrahydrofolate + dTMP  (cytosol)

28. ATP:dTMP phosphotransferase, EC 2.7.4.12, 2.7.4.13, 2.7.4.9
   ATP + H+ + dTMP <=> ADP + dTDP  (cytosol)
   Genes: PERMA_RS00840

29. ATP:dTDP phosphotransferase, EC 2.7.4.6
   ATP + dTDP <=> ADP + TTP  (cytosol)
   Genes: PERMA_RS08570